AGORA2 Bacillus atrophaeus BACI051 N: Plant polysaccharide degradation
Organism: Bacillus atrophaeus BACI051 N
7 reactions and 9 genes.

1. arabinotriose arabinosidase, EC 3.2.1.55
   Arabinotriose + 2 H2O -> 3 L-arabinose  (extracellular space)
   Genes: (BAC51N_RS06055 or WP_003325183.1 or WP_003325162.1) or BAC51N_RS06160
   MetaNetX MNXR80461

2. ATP:L-arabinose 1-phosphotransferase
   L-arabinose + ATP <-> ADP + beta-L-Arabinose 1-phosphate  (cytosol)
   Genes: BAC51N_RS11255 or WP_004429941.1

3. a-galactosidase (melibiose), EC 3.2.1.22
   H2O + Melibiose -> D-Galactose + D-glucose  (cytosol)
   Genes: BAC51N_RS17555
   MetaNetX MNXR93706

4. a-galactosidase (stachyose), EC 3.2.1.22
   H2O + Stachyose <-> D-Galactose + Raffinose  (cytosol)
   Genes: BAC51N_RS17555
   MetaNetX MNXR35877

5. Raffinose galactohydrolase, EC 3.2.1.22
   H2O + Raffinose -> D-Galactose + Sucrose  (cytosol)
   Genes: BAC51N_RS17555
   MetaNetX MNXR32322

6. sucrose hydrolyzing enzyme, EC 3.2.1.26
   H2O + Sucrose -> D-Fructose + D-glucose  (cytosol)
   Genes: BAC51N_RS04715
   MetaNetX MNXR93687

7. Vicianin hydrolase
   Benzaldehyde cyanohydrin + Vicianose <-> H2O + (R)-Vicianin  (cytosol)
   Genes: BAC51N_RS00335

Genes: BAC51N_RS06055, WP_003325183.1, WP_003325162.1, BAC51N_RS06160, BAC51N_RS11255, WP_004429941.1, BAC51N_RS17555, BAC51N_RS04715, BAC51N_RS00335